S4_minglc_871_04-11-2021 (andreas-wagner-uzh/community-assembly-2022), a genome-scale metabolic model of an organism or community that the file does not name: subsystems with one or two reactions
The model file names no subsystems; reactions are grouped by the subsystem or pathway that their identifiers have in BiGG, VMH, KEGG or MetaCyc, so a group may be only a fragment of its pathway.

Carbon fixation pathways in prokaryotes
- (3S)-Citryl-CoA <-> Acetyl-CoA + Oxaloacetate in the cytosol. (3S)-Citryl-CoA oxaloacetate-lyase, no gene assigned.

beta-Alanine metabolism
- NADH + H+ + Malonate -> H2O + NAD + 3-Oxopropanoate in the cytosol. 3-Oxopropanoate:NAD+ oxidoreductase, no gene assigned.
- FAD + Propionyl-CoA <-> Acrylyl-CoA + fadh2 in the cytosol. Propanoyl-CoA:(acceptor) 2,3-oxidoreductase, no gene assigned.

Toluene degradation
- H2O + NAD + 3-Hydroxybenzaldehyde -> NADH + H+ + 3-Hydroxybenzoate in the cytosol. 3-hydroxybenzaldehyde:NAD+ oxidoreductase, no gene assigned.
- H2O + NADP + p-Hydroxybenzaldehyde <-> NADPH + H+ + 4hbz in the cytosol. 4-Hydroxybenzaldehyde:NADP+ oxidoreductase, no gene assigned.

Spodoptera littoralis pheromone biosynthesis
- NADPH + O2 + H+ + tdcoa <-> 2 H2O + NADP + (11E)-Tetradecenoyl-CoA in the cytosol. n-tetradecanoyl-CoA,NADPH:O2 oxidoreductase [11-(E) desaturating], no gene assigned.

Streptomycin biosynthesis
- H2O + Inositol 3-phosphate -> Phosphate + inost in the cytosol. 1D-myo-Inositol 3-phosphate phosphahydrolase, no gene assigned.

Steroid biosynthesis
- NADH + H+ + Provitamin D3 -> NAD + Cholesterol in the cytosol. Cholesterol:NAD+ delta7-oxidoreductase, no gene assigned.

Primary bile acid biosynthesis
- H2O + Glycocholate -> Glycine + Cholate in the cytosol. Glycocholate amidohydrolase, no gene assigned.

ketogluconate metabolism
- NADP + 2dhguln <-> NADPH + H+ + 25dkglcn in the cytosol. 2-dehydro-D-gluconate:NADP+ 2-oxidoreductase, no gene assigned.

L-idonate degradation
- NAD + glcn <-> NADH + H+ + 5dglcn in the cytosol. D-Gluconate:NAD+ 5-oxidoreductase, no gene assigned.

Ubiquinone and other terpenoid-quinone biosynthesis
- sbzcoa <-> H2O + 14dhncoa in the cytosol. rxn05024, no gene assigned.

Naphthalene degradation
- NADPH + O2 + H+ + SALC -> H2O + NADP + Gentisate in the cytosol. rxn07524, no gene assigned.

acetyl-CoA biosynthesis II (NADP-dependent pyruvate dehydrogenase)
- NADP + CoA + Pyruvate <-> NADPH + CO2 + Acetyl-CoA + H+ in the cytosol. pyruvate:NADP+ 2-oxidoreductase (CoA-acetylating), no gene assigned.

Polyketide sugar unit biosynthesis
- NADPH + H+ + dTDP 1-ester with (6R)-5,6-dihydro-4-hydroxy-6-methyl-5-oxo-2H-pyran -> NADP + dTDP-4-oxo-2,6-dideoxy-alpha-D-glucose in the cytosol. rxn04292, no gene assigned.

rosmarinic acid biosynthesis I
- NAD + (R)-3-(4-Hydroxyphenyl)lactate <-> NADH + H+ + p-hydroxyphenylpyruvate in the cytosol. (R)-3-(4-hydroxyphenyl)lactate:NAD+ 2-oxidoreductase, no gene assigned.

Fluorobenzoate degradation
- H2O + 4-Chlorobenzoyl-CoA -> H+ + cl + 4-Hydroxybenzoyl-CoA in the cytosol. 4-Chlorobenzoyl CoA chlorohydrolase, no gene assigned.
- NADP + fru <-> NADPH + H+ + 5-Dehydro-D-fructose in the cytosol. D-Fructose:NADP+ 5-oxidoreductase, no gene assigned.

L-methionine degradation II
- L-Methionine <-> MTTL + 2-Aminobut-2-enoate in the cytosol. L-methionine methanethiol-lyase, no gene assigned.

Fructose and mannose metabolism
- H2O + D-Fructose 2,6-bisphosphate -> Phosphate + beta-D-Fructose 2-phosphate in the cytosol. D-Fructose-2,6-bisphosphate 6-phosphohydrolase, no gene assigned.
- man6p <-> 6-O-phosphonato-beta-D-fructofuranose in the cytosol. D-mannose-6-phosphate aldose-ketose-isomerase, no gene assigned.

Thiamine metabolism
- ATP + thm -> AMP + TPP in the cytosol. ATP:thiamin pyrophosphotransferase, no gene assigned.

Polycyclic aromatic hydrocarbon degradation
- NADH + O2 + H+ + Terephthalate -> NAD + Terephthalate-1,2-cis-dihydrodiol in the cytosol. benzene-1,4-dicarboxylate, NADH:oxygen oxidoreductase, no gene assigned.

1,2-propanediol biosynthesis from lactate (engineered)
- NADPH + H+ + Lactaldehyde -> NADP + 1,2-Propanediol in the cytosol. Propane-1,2-diol:NAD+ 1-oxidoreductase, no gene assigned.

mannitol degradation II
- NAD + mnl <-> NADH + H+ + man in the cytosol. mannitol:NAD+ 1-oxidoreductase, no gene assigned.

adenosylcobalamin biosynthesis II (aerobic)
- S-Adenosyl-L-methionine + UroporphyrinogenIII <-> S-Adenosyl-homocysteine + Precorrin 1 in the cytosol. S-adenosyl-L-methionine:uroporphyrinogen-III C-methyltransferase, no gene assigned.
- S-Adenosyl-L-methionine + Precorrin 1 <-> S-Adenosyl-homocysteine + dscl in the cytosol. S-adenosyl-L-methionine:precorrin-1 C-methyltransferase, no gene assigned.

D-sorbitol biosynthesis I
- H2O + sbt6p <-> Phosphate + sbt-D in the cytosol. Sorbitol-6-phosphate phosphohydrolase, no gene assigned.

Glycerophospholipid metabolism
- Acetyl-CoA + chol -> CoA + Acetylcholine in the cytosol. Acetyl-CoA:choline O-acetyltransferase, no gene assigned.
- O2 + Glycerol-3-phosphate <-> H2O2 + Glycerone-phosphate in the cytosol. sn-Glycerol-3-phosphate:oxygen 2-oxidoreductase, no gene assigned.

Biosynthesis of unsaturated fatty acids
- NADPH + H+ + od2coa -> NADP + stcoa in the cytosol. rxn07575, no gene assigned.
- H2O + Arachidonyl-CoA -> CoA + Arachidonate in the cytosol. rxn11718, no gene assigned.

L-arginine degradation XI
- urea + 2-Oxo-5-aminovalerate <-> H2O + 2-Oxo-5-guanidinopentanoate in the cytosol. rxn02327, no gene assigned.

patulin biosynthesis
- NADPH + Acetyl-CoA + H+ + 3 Malonyl-CoA <-> H2O + NADP + 4 CoA + 3 CO2 + 6-Methylsalicylate in the cytosol. acyl-CoA:malonyl-CoA C-acyltransferase (decarboxylating,, no gene assigned.

Tropane, piperidine and pyridine alkaloid biosynthesis
- L-Pipecolate -> 2 H+ + delta1-Piperideine-6-L-carboxylate in the cytosol. rxn12064, no gene assigned.
- 2 Putrescine -> NH3 + Homospermidine in the cytosol. Putrescine:putrescine 4-aminobutyltransferase (ammonia-forming), no gene assigned.

Taurine and hypotaurine metabolism
- 3sala -> CO2 + Hypotaurine in the cytosol. 3-Sulfino-L-alanine carboxy-lyase, no gene assigned.
- H2O + NAD + 3sala -> NADH + H+ + L-Cysteate in the cytosol. rxn01758, no gene assigned.

Sphingolipid metabolism
- L-Serine + Palmitoyl-CoA -> CoA + CO2 + 3-Dehydrosphinganine in the cytosol. Palmitoyl-CoA:L-serine C-palmitoyltransferase (decarboxylating), no gene assigned.

L-proline biosynthesis II (from arginine)
- H2O + citr-L <-> CO2 + NH3 + Ornithine in the cytosol. L-Citrulline N5-carbamoyldihydrolase, no gene assigned.

conversion of succinate to propanoate
- Methylmalonyl-CoA <-> CO2 + Propionyl-CoA in the cytosol. Methylmalonyl-CoA carboxy-lyase, no gene assigned.

Starch and sucrose metabolism
- Phosphate + CELB <-> D-Glucose + Glucose-1-phosphate in the cytosol. Cellobiose:orthophosphate alpha-D-glucosyltransferase, no gene assigned.

mannitol biosynthesis
- NADP + mnl1p <-> NADPH + H+ + man6p in the cytosol. D-mannitol-1-phosphate:NADP+ 6-oxidoreductase, no gene assigned.

Styrene degradation
- H2O + Benzyl cyanide -> 2-Phenylacetamide in the cytosol. 2-phenylacetamide hydro-lyase (nitrile-forming), no gene assigned.

unsaturated, even numbered fatty acid beta-oxidation
- H2O + b2coa <-> 3-Hydroxybutanoyl-CoA in the cytosol. rxn03874, no gene assigned.

oxalate biosynthesis
- H2O + Oxaloacetate <-> Acetate + oxa in the cytosol. Oxaloacetate acetylhydrolase, no gene assigned.

Isoflavonoid biosynthesis
- NADPH + O2 + H+ + Liquiritigenin -> H2O + NADP + 2,7,4'-Trihydroxyisoflavanone in the cytosol. liquiritigenin,NADPH:oxygen oxidoreductase (isoflavanone-forming), no gene assigned.

L-tyrosine degradation IV (to 4-methylphenol)
- 4-Hydroxyphenylacetate <-> CO2 + 4crsol in the cytosol. 4-hydroxyphenylacetate carboxy-lyase, no gene assigned.

L-leucine degradation III
- NAD + Isoamyl alcohol <-> NADH + H+ + 3-Methylbutanal in the cytosol. 3-Methylbutanol:NAD(P) oxidoreductase, no gene assigned.

Synthesis and degradation of ketone bodies
- H2O + Acetyl-CoA + aacoa -> CoA + HMG-CoA in the cytosol. (S)-3-Hydroxy-3-methylglutaryl-CoA acetoacetyl-CoA-lyase, no gene assigned.

Inositol phosphate metabolism
- 2-Inosose <-> H2O + DKDI in the cytosol. 2,4,6/3,5-Pentahydroxycyclohexanone hydro-lyase, no gene assigned.

L-tryptophan degradation VIII (to tryptophol)
- L-Tryptophan + phpyr <-> L-Phenylalanine + Indolepyruvate in the cytosol. L-Tryptophan:phenylpyruvate aminotransferase, no gene assigned.

Fatty Acid Degradation
- 3hbcoa <-> (R)-3-Hydroxybutanoyl-CoA in the cytosol. (S)-3-Hydroxybutanoyl-CoA 3-epimerase, no gene assigned.

Biosynthesis of vancomycin group antibiotics
- O2 + p-hydroxyphenylpyruvate -> CO2 + (S)-4-Hydroxymandelate in the cytosol. rxn11674, no gene assigned.

tetrahydropteridine recycling
- NADP + thptdn <-> NADPH + H+ + dhptdn in the cytosol. 5,6,7,8-tetrahydropteridine:NADPH+ oxidoreductase, no gene assigned.

Citrate cycle (TCA cycle)
- Oxalosuccinate <-> CO2 + 2-Oxoglutarate in the cytosol. Oxalosuccinate:NADP+ oxidoreductase (decarboxylating), no gene assigned.

Glutathione metabolism
- 2 GSH + H+ + tsul <-> Sulfite + gthox + H2S in the cytosol. Thiosulfate:thiol sulfurtransferase, no gene assigned.